SRR9219863.asm1 (Gibbons-Lab/2021_microbiome_course_data): Alternate Carbon Metabolism (part 2 of 2)
Organism: an organism or community that the file does not name
209 reactions and 278 genes.
The model file names no subsystems; reactions are grouped by the subsystem or pathway that their identifiers have in BiGG, VMH, KEGG or MetaCyc, so a group may be only a fragment of its pathway.

- Acetoacetate + Acetyl-CoA => Acetoacetyl-CoA + Acetate in the cytosol. Acetyl-CoA:acetoacetyl-CoA transferase (EC 2.8.3.8, 2.8.3.9), encoded by k141_677_22 or (k141_1164_171 and k141_1164_172). Rhea 27806, 27807; KEGG R01359; MetaNetX MNXR95193.
- Acetyl-CoA + Hexanoate (n-C6:0) => Acetate + Hexanoyl-CoA (n-C6:0CoA) in the cytosol. Acetyl-CoA:hexanoate-CoA transferase (EC 2.8.3.8), encoded by k141_1164_171 and k141_1164_172. MetaNetX MNXR100751.
- H2O + Phenylacetyl-CoA => CoA + H+ + Phenylacetic acid in the cytosol. Phenylacetyl-CoA thioesterase, encoded by k141_37_10.
- Allantoate + 2 H2O + 2 H+ => CO2 + 2 Ammonium + (-)-Ureidoglycolate in the cytosol. Allantoate amidohydrolase (EC 3.5.3.9), encoded by k141_301_3 or k141_962_2 or k141_975_7 or k141_975_8. Rhea 32279, 32280; MetaNetX MNXR95768.
- D-Altronate => 2-Dehydro-3-deoxy-D-gluconate + H2O in the cytosol. Altronate hydrolase (EC 4.2.1.7), encoded by k141_1079_122. Rhea 15957, 15958; KEGG R01540; MetaNetX MNXR138045.
- 2-Dehydro-3-deoxy-D-gluconate + ATP => 2-Dehydro-3-deoxy-D-gluconate 6-phosphate + ADP + H+ in the cytosol. 2-dehydro-3-deoxygluconokinase (EC 2.7.1.178, 2.7.1.45), encoded by k141_1164_35 or k141_1182_70 or k141_684_91. Rhea 14797, 14798; KEGG R01541; MetaNetX MNXR138209.
- D Arabinose <=> D-Ribulose in the cytosol. L-fucose isomerase (EC 5.3.1.3), encoded by k141_212_145. Rhea 13849, 13850; KEGG R01577; MetaNetX MNXR95909.
- L-Arabinose <=> L-Ribulose in the cytosol. L-arabinose isomerase (EC 5.3.1.4, 5.3.1.5), encoded by k141_204_76. MetaNetX MNXR95922.
- ATP + L-Ribulose => ADP + H+ + L-Ribulose 5-phosphate in the cytosol. L-ribulokinase (L-ribulose) (EC 2.7.1.16), encoded by k141_204_75 or k141_677_175. Rhea 22072, 22073; KEGG R02439; MetaNetX MNXR103433.
- L-Ribulose 5-phosphate <=> D-Xylulose 5-phosphate in the cytosol. L-ribulose-phosphate 4-epimerase (EC 5.1.3.4), encoded by k141_1182_12 or k141_204_77 or k141_434_43 or k141_608_62. Rhea 22368, 22369; KEGG R05850; MetaNetX MNXR103434.
- L-ascorbate-6-phosphate + H2O => 3-keto-L-gulonate-6-phosphate + H+ in the cytosol. L-ascorbate 6-phosphate lactonase (EC 3.1.1.-), encoded by k141_608_56. Rhea 28803, 28804; KEGG R07677; MetaNetX MNXR138067.
- 3-keto-L-gulonate-6-phosphate + H+ => CO2 + L-Xylulose 5-phosphate in the cytosol. 3-keto-L-gulonate 6-phosphate decarboxylase (EC 4.1.1.85), encoded by k141_1182_14 or k141_608_60. Rhea 14353, 14354; KEGG R07125; MetaNetX MNXR100935.
- L-Xylulose 5-phosphate => L-Ribulose 5-phosphate in the cytosol. L-xylulose 5-phosphate 3-epimerase (EC 5.-.-.-, 5.1.3.22), encoded by k141_1182_13 or k141_608_61. Rhea 18497, 18498; KEGG R03244; MetaNetX MNXR105224.
- 6-Phospho-beta-D-glucosyl-(1,4)-D-glucose + H2O => D-Glucose 6-phosphate + D-Glucose in the cytosol. 6-phospho-beta-glucosidase, encoded by k141_1227_164 or k141_212_58 or k141_677_153 or k141_949_65. MetaNetX MNXR96242.
- Cyclic diguanosine monophosphate + H2O => 5-Phosphoguanylyl(3->5)guanosine + H+ in the cytosol. 3,5-cyclic-nucleotide phosphodiesterase, encoded by k141_1182_67 or k141_1182_71 or k141_1306_2 or k141_189_14 or k141_745_221 or k141_766_56 or k141_770_1 or k141_789_83. MetaNetX MNXR96524.
- Trans-Cinnamate + H+ + NADH + O2 => Cis-3-(3-carboxyethenyl)-3,5-cyclohexadiene-1,2-diol + NAD+ in the cytosol. Cinnamate dioxygenase (EC 1.14.12.19), encoded by k141_745_260 and k141_745_261 and k141_745_262 and k141_745_264. Rhea 25058, 25059; KEGG R06783; MetaNetX MNXR96722.
- Cis-3-(3-carboxyethenyl)-3,5-cyclohexadiene-1,2-diol + NAD+ => 2,3-dihydroxicinnamic acid + H+ + NADH in the cytosol. 2,3-dihydroxycinnamate dehydrogenase (EC 1.3.1.87), encoded by k141_745_263. Rhea 25066, 25067; KEGG R06785; MetaNetX MNXR97378.
- Cytidine + H2O => Cytosine + D-Ribose in the cytosol. Cytidine hydrolase (EC 3.2.2.3, 3.2.2.8), encoded by k141_1155_88 or k141_1164_113 or k141_204_107. Rhea 27958, 27959; KEGG R02137; MetaNetX MNXR97040.
- 2,3-diaminopropionate + H2O + H+ => 2 Ammonium + Pyruvate in the cytosol. 2,3-diaminopropionate amonnia lyase (EC 4.3.1.15), encoded by k141_345_4 or k141_949_35. Rhea 22084, 22085; KEGG R00195; MetaNetX MNXR97138.
- Diacetylchitobiose-6-phosphate + H2O => N-Acetyl-D-glucosamine 6-phosphate + N-Acetyl-D-glucosamine in the cytosol. Diacetylchitobiose-6-phosphate hydrolase, encoded by k141_1227_164. MetaNetX MNXR96671.
- 2,5-diketo-D-gluconate + H+ + NADPH => 2-Dehydro-L-gulonate + NADP+ in the cytosol. 2,5-diketo-D-gluconate reductase, encoded by k141_1079_44 or k141_411_2. MetaNetX MNXR97489.
- 2-Dehydro-L-gulonate + H+ + NADH => D-Gluconate + NAD+ in the cytosol. 2-Dehydro-L-gulonate reductase to gluconate (NADH), encoded by k141_1182_43. MetaNetX MNXR94785.
- 2-Dehydro-L-gulonate + H+ + NADPH => D-Gluconate + NADP+ in the cytosol. 2-Dehydro-L-gulonate reductase to gluconate (NADPH), encoded by k141_1182_43. MetaNetX MNXR94786.
- 2-Dehydro-L-gulonate + H+ + NADH => L-Idonate + NAD+ in the cytosol. 2-dehydro-L-gulonate reductase (NADH), encoded by k141_1182_43. MetaNetX MNXR94787.
- 2-Dehydro-L-gulonate + H+ + NADPH => L-Idonate + NADP+ in the cytosol. 2-dehydro-L-gulonate reductase (NADPH), encoded by k141_1182_43. MetaNetX MNXR94788.
- 2,5-diketo-D-gluconate + H+ + NADH => 5-Dehydro-D-gluconate + NAD+ in the cytosol. 2,5-diketo-D-gluconate reductase (NADH), encoded by k141_1182_43. Rhea 30103, 30104; MetaNetX MNXR97490.
- 2,5-diketo-D-gluconate + H+ + NADPH => 5-Dehydro-D-gluconate + NADP+ in the cytosol. 2,5-diketo-D-gluconate reductase (NADPH) (EC 1.1.1.215), encoded by k141_1182_43. Rhea 27634, 27635; KEGG R08879; MetaNetX MNXR97491.
- ATP + Deoxyribose => 2-Deoxy-D-ribose 5-phosphate + ADP + H+ in the cytosol. Deoxyribokinase (EC 2.7.1.15), encoded by k141_684_91 or k141_712_2 or k141_745_95. KEGG R02750; MetaNetX MNXR97781.
- 2-Deoxy-D-ribose 5-phosphate => Acetaldehyde + Glyceraldehyde 3-phosphate in the cytosol. Deoxyribose-phosphate aldolase (EC 4.1.2.4), encoded by k141_204_161. Rhea 12821, 12822; KEGG R01066; MetaNetX MNXR97787.
- 2-Deoxy-D-ribose 1-phosphate <=> 2-Deoxy-D-ribose 5-phosphate in the cytosol. Phosphopentomutase 2 (deoxyribose) (EC 5.4.2.7), encoded by k141_204_159. Rhea 25205, 25206; KEGG R02749; MetaNetX MNXR103116.
- D-tartrate => H2O + Oxaloacetate in the cytosol. D(-)-tartrate dehydratase (EC 4.2.1.81), encoded by k141_212_110 or k141_677_104 or k141_887_18. Rhea 18289, 18290; KEGG R00340; MetaNetX MNXR97802.
- D-Fructose 1-phosphate + H2O => D-Fructose + Phosphate in the cytosol. D-fructose 1-phosphate phosphatase, encoded by k141_212_36 or k141_545_156 or k141_684_40 or k141_745_40.
- L-Fucose <=> L-fuculose in the cytosol. L-fucose isomerase (EC 5.3.1.3), encoded by k141_212_145. MetaNetX MNXR99468.
- ATP + L-fuculose => ADP + L-Fuculose 1-phosphate + H+ in the cytosol. L-fuculokinase (EC 2.7.1.51), encoded by k141_212_146. Rhea 12376, 12377; KEGG R03241; MetaNetX MNXR99469.
- H2O + Sucrose 6-phosphate => D-Fructose + D-Glucose 6-phosphate in the cytosol. Beta-fructofuranosidase (EC 3.2.1.26), encoded by k141_745_96. KEGG R03921; MetaNetX MNXR99590.
- ATP + D-Fructose 1-phosphate => ADP + D-Fructose 1,6-bisphosphate + H+ in the cytosol. Fructose-1-phosphate kinase (EC 2.7.1.56), encoded by k141_1164_119. Rhea 14213, 14214; MetaNetX MNXR99652.
- Glycerol 2-phosphate + H2O => Glycerol + Phosphate in the cytosol. Glycerol-2-phosphate phosphatase (EC 3.1.3.19), encoded by k141_745_255. Rhea 13105, 13106; KEGG R01043; MetaNetX MNXR99852.
- Glycerol 2-phosphate + H2O => Glycerol + Phosphate in the periplasm. Glycerol 2-phosphate phosphatase (periplasmic) (EC 3.1.3.19), encoded by k141_1225_11 or k141_887_82. Rhea 13105, 13106; KEGG R01043; MetaNetX MNXR99852.
- D-Galactarate => 5-Dehydro-4-deoxy-D-glucarate + H2O in the cytosol. Galactarate dehydratase (EC 4.2.1.42), encoded by k141_1079_159 or k141_677_135. Rhea 16005, 16006; KEGG R05608; MetaNetX MNXR99955.
- 5-Dehydro-4-deoxy-D-glucarate => 2-Hydroxy-3-oxopropanoate + Pyruvate in the cytosol. 5-dehydro-4-deoxyglucarate aldolase (EC 4.1.2.20), encoded by k141_1079_157. Rhea 27726, 27727; KEGG R02754; MetaNetX MNXR100219.
- Hydroxypyruvate <=> 2-Hydroxy-3-oxopropanoate in the cytosol. Hydroxypyruvate isomerase (EC 5.3.1.22), encoded by k141_975_14. Rhea 11952, 11953; KEGG R01394; MetaNetX MNXR100692.
- 2-Hydroxy-3-oxopropanoate + H+ + NADH <=> (R)-Glycerate + NAD+ in the cytosol. Tartronate semialdehyde reductase (EC 1.1.1.60), encoded by k141_1079_156 or k141_975_13. Rhea 18845, 18846; KEGG R01745; MetaNetX MNXR100682.
- L-Galactonate + NAD+ => H+ + NADH + D-Tagaturonate in the cytosol. L-galactonate oxidoreductase (EC 1.1.1.), encoded by k141_608_188. Rhea 30183, 30184; MetaNetX MNXR99956.
- D-Galacturonate <=> D-Tagaturonate in the cytosol. Glucuronate isomerase (D-galacturonate) (EC 5.3.1.12), encoded by k141_1079_123. KEGG R01983; MetaNetX MNXR100469.
- D-Altronate + NAD+ <=> H+ + NADH + D-Tagaturonate in the cytosol. Tagaturonate reductase (EC 1.1.1.58), encoded by k141_677_165. Rhea 17813, 17814; KEGG R02555; MetaNetX MNXR104710.
- D-Galactonate => 2-Dehydro-3-deoxy-D-galactonate + H2O in the cytosol. Galactonate dehydratase (EC 4.2.1.140, 4.2.1.6), encoded by k141_684_35. Rhea 18649, 18650; KEGG R03033; MetaNetX MNXR99957.
- 2-Dehydro-3-deoxy-D-galactonate + ATP => 2-Dehydro-3-deoxy-D-galactonate 6-phosphate + ADP + H+ in the cytosol. 2-dehydro-3-deoxygalactonokinase (EC 2.7.1.178, 2.7.1.58), encoded by k141_684_37. Rhea 16525, 16526; KEGG R03387; MetaNetX MNXR97213.
- Beta D-Galactose => D-Galactose in the periplasm. Aldose-1-epimerase (EC 5.1.3.3), encoded by k141_545_226. Rhea 28675, 28676; MetaNetX MNXR99987.
- H2O + Melibiose => D-Galactose + D-Glucose in the cytosol. A-galactosidase (melibiose) (EC 3.2.1.22), encoded by k141_545_160 or k141_730_10 or k141_887_22. MetaNetX MNXR138470.
- ATP + D-Galactose <=> ADP + Alpha-D-Galactose 1-phosphate + H+ in the cytosol. Galactokinase (EC 2.7.1.6), encoded by k141_545_225. Rhea 13553, 13554; KEGG R01092; MetaNetX MNXR99985.
- D-Glucarate => 5-Dehydro-4-deoxy-D-glucarate + H2O in the cytosol. Glucarate dehydratase (EC 4.2.1.40), encoded by k141_212_130 or k141_212_131. Rhea 14573, 14574; KEGG R02752; MetaNetX MNXR100220.
- Galactitol 1-phosphate + NAD+ <=> H+ + NADH + D-Tagatose 6-phosphate in the cytosol. Galactitol-1-phosphate dehydrogenase (EC 1.1.1.251), encoded by k141_1164_26 or k141_677_136 or k141_887_87 or k141_956_54. KEGG R05571; MetaNetX MNXR100275.
- ATP + D-Tagatose 6-phosphate => ADP + H+ + D-Tagatose 1,6-biphosphate in the cytosol. Phosphofructokinase (EC 2.7.1.11, 2.7.1.144, 2.7.1.56), encoded by k141_1164_30 or k141_1227_175 or k141_1259_3 or k141_908_68. Rhea 12420, 12421; KEGG R03236; MetaNetX MNXR102509.
- 3-Phosphohydroxypyruvate + H2O => Hydroxypyruvate + Phosphate in the cytosol. 3-phosphohydroxypyruvate phosphatase, encoded by k141_1227_87.
- H+ + Hydroxypyruvate + NADH => (R)-Glycerate + NAD+ in the cytosol. Hydroxypyruvate reductase (NADH) (EC 1.1.1.26, 1.1.1.29, 1.1.1.81), encoded by k141_1182_43 or k141_198_80 or k141_398_13 or k141_674_2 or k141_949_75. Rhea 17905, 17906; KEGG R01388; MetaNetX MNXR100325.
- H+ + Hydroxypyruvate + NADPH => (R)-Glycerate + NADP+ in the cytosol. Hydroxypyruvate reductase (NADPH) (EC 1.1.1.79, 1.1.1.81), encoded by k141_1182_43 or k141_198_80 or k141_674_2 or k141_949_75. Rhea 18657, 18658; KEGG R01392; MetaNetX MNXR100336.
- Myo-Inositol + O2 <=> D-Glucuronate + H2O + H+ in the cytosol. Myo-Inositol:oxygen oxidoreductase (EC 1.13.99.1), encoded by k141_772_41. Rhea 23696, 23697; KEGG R01184; MetaNetX MNXR100839.
- D-Glucuronate <=> D-Fructuronate in the cytosol. Glucuronate isomerase (D-glucuronate) (EC 5.3.1.12), encoded by k141_1079_123. Rhea 13049, 13050; KEGG R01482; MetaNetX MNXR100468.
- D-Mannonate + NAD+ <=> D-Fructuronate + H+ + NADH in the cytosol. Mannonate oxidoreductase (EC 1.1.1.57), encoded by k141_608_144 or k141_677_138. Rhea 15729, 15730; KEGG R02454; MetaNetX MNXR101389.
- H2O + Lactose => D-Galactose + D-Glucose in the cytosol. B-galactosidase (EC 3.2.1.108, 3.2.1.23), encoded by k141_1079_108 or k141_1164_78 or k141_766_24. Rhea 10076, 10077; KEGG R01100, R06114; MetaNetX MNXR101000.
- H2O + Lactose => D-Galactose + D-Glucose in the periplasm. B-galactosidase (EC 3.2.1.108, 3.2.1.23), encoded by k141_1164_78. Rhea 10076, 10077; KEGG R01100, R06114; MetaNetX MNXR101000.
- L-Lyxose => L-Xylulose in the cytosol. Lyxose isomerase (EC 5.3.1.-), encoded by k141_908_55. KEGG R01906; MetaNetX MNXR138561.
- ATP + L-Xylulose => ADP + H+ + L-Xylulose 5-phosphate in the cytosol. L-xylulokinase (EC 2.7.1.53), encoded by k141_1182_15 or k141_204_75. Rhea 18869, 18870; KEGG R01901; MetaNetX MNXR138925.
- D-Malate + NAD+ => CO2 + NADH + Pyruvate in the cytosol. Malate decarboxylating oxidoreductase (decarboxylating) (EC 1.1.1.83), encoded by k141_1227_100. Rhea 18365, 18366; KEGG R00215; MetaNetX MNXR101339.
- H2O + 2(alpha-D-Mannosyl-6-phosphate)-D-glycerate => (R)-Glycerate + D-Mannose 6-phosphate in the cytosol. 2-O-alpha-mannosyl-6-phosphate-D-glycerate hydrolase (EC 3.2.1.170), no gene assigned. KEGG R09645; MetaNetX MNXR101397.
- H2O + D-Mannose 6-phosphate => D-Mannose + Phosphate in the cytosol. Mannose 6-phosphate phosphatase, encoded by k141_1227_171 or k141_545_156 or k141_684_40 or k141_716_59. Rhea 28554, 28555; MetaNetX MNXR101671.
- ATP + D-Mannose => ADP + H+ + D-Mannose 6-phosphate in the cytosol. Hexokinase (D-mannose:ATP) (EC 2.7.1.1, 2.7.1.7), encoded by k141_499_34 or k141_730_2. Rhea 11028, 11029; KEGG R01326; MetaNetX MNXR95795.
- D-Mannose 1-phosphate <=> D-Mannose 6-phosphate in the cytosol. Phosphomannomutase (EC 5.4.2.8), encoded by k141_1079_203 or k141_127_55 or k141_989_1. Rhea 11140, 11141; KEGG R01818; MetaNetX MNXR101729.
- H2O + 1-O-methyl-Beta-D-glucuronate => D-Glucuronate + Methanol in the cytosol. 1-O-Methyl-Beta-D-glucuronidase, encoded by k141_677_99.
- Methanol + NAD+ <=> Formaldehyde + H+ + NADH in the cytosol. Alcohol dehydrogenase (methanol) (EC 1.1.1.244), encoded by k141_1182_4 or k141_1227_166 or k141_766_12. Rhea 19401, 19402; KEGG R00605; MetaNetX MNXR95708.
- D-Mannonate => 2-Dehydro-3-deoxy-D-gluconate + H2O in the cytosol. D-mannonate hydrolyase (EC 4.2.1.8), encoded by k141_608_143. Rhea 20097, 20098; KEGG R05606; MetaNetX MNXR138624.
- 2-Oxobutanoate + CoA => Formate + Propanoyl-CoA in the cytosol. 2-Oxobutanoate formate lyase (EC 2.3.1.54), encoded by k141_103_20 or k141_1216_38 or k141_545_31 or (k141_103_20 and k141_545_154) or (k141_103_20 and k141_646_3) or (k141_1079_147 and k141_545_32) or (k141_545_31 and k141_545_32) or (k141_1216_38 and k141_545_31 and k141_545_32). Rhea 28054, 28055; KEGG R06987; MetaNetX MNXR102135.
- Formyl-CoA(4-) + Oxalate <=> Formate + Oxalyl-CoA in the cytosol. Formyl-CoA Transferase (EC 2.8.3.16), encoded by k141_745_107. Rhea 16545, 16546; KEGG R07290; MetaNetX MNXR99616.
- H+ + Oxalyl-CoA => CO2 + Formyl-CoA(4-) in the cytosol. Oxalyl-CoA decarboxylase (EC 4.1.1.8), encoded by k141_745_106. Rhea 19333, 19334; KEGG R01908; MetaNetX MNXR102239.
- 2-Phosphoglycolate + H2O => Glycolate + Phosphate in the cytosol. Phosphoglycolate phosphatase (EC 3.1.3.18), encoded by k141_1042_3 or k141_434_42 or k141_630_1. Rhea 14369, 14370; KEGG R01334; MetaNetX MNXR102543.
- Glycolate + Ubiquinone-8 => Glyoxylate + Ubiquinol-8 in the cytosol. Glycolate oxidase, encoded by k141_1079_7 or (k141_1079_5 and k141_1079_6 and k141_1079_7). MetaNetX MNXR100339.
- Glycolate + Menaquinone 8 => Glyoxylate + Menaquinol 8 in the cytosol. Glycolate oxidase, encoded by k141_1079_7 or (k141_1079_5 and k141_1079_6 and k141_1079_7). MetaNetX MNXR100340.
- 2-Demethylmenaquinone 8 + Glycolate => 2-Demethylmenaquinol 8 + Glyoxylate in the cytosol. Glycolate oxidase, encoded by k141_1079_7 or (k141_1079_5 and k141_1079_6 and k141_1079_7). MetaNetX MNXR100341.
- 6 H2O + Myo-Inositol hexakisphosphate => Myo-Inositol + 6 Phosphate in the periplasm. Phytase (periplasm), encoded by k141_198_41. MetaNetX MNXR102659.
- H+ + D-Lactaldehyde + NADPH => (R)-Propane-1,2-diol + NADP+ in the cytosol. Propane-1,2-diol:NADP+ 1-oxidoreductase (EC 1.1.1), encoded by k141_1079_44 or k141_766_42. MetaNetX MNXR103108.
- H+ + NADH + O2 + Phenylpropanoate => Cis-3-(3-carboxyethyl)-3,5-cyclohexadiene-1,2-diol + NAD+ in the cytosol. Phenylpropanoate Dioxygenase (EC 1.14.12.19), encoded by k141_745_260 and k141_745_261 and k141_745_262 and k141_745_264. Rhea 20357, 20358; MetaNetX MNXR103134.
- Cis-3-(3-carboxyethyl)-3,5-cyclohexadiene-1,2-diol + NAD+ => 3-(2,3-Dihydroxyphenyl)propanoate + H+ + NADH in the cytosol. 2,3-dihydroxyphenylpropionate dehydrogenase (EC 1.3.1.87), encoded by k141_745_263. Rhea 25062, 25063; MetaNetX MNXR97434.
- H2O + Alpha-D-Ribose 5-phosphate => Phosphate + D-Ribose in the periplasm. Ribose 5-phosphate phosphatase, encoded by k141_1225_11 or k141_887_82. MetaNetX MNXR103410.
- L-Rhamnose <=> L-Rhamnulose in the cytosol. L-rhamnose isomerase (EC 5.3.1.14), encoded by k141_908_55. Rhea 23160, 23161; KEGG R02437; MetaNetX MNXR104038.
- ATP + L-Rhamnulose => ADP + H+ + L-Rhamnulose 1-phosphate in the cytosol. Rhamnulokinase (EC 2.7.1.5), encoded by k141_908_56. Rhea 20117, 20118; KEGG R03014; MetaNetX MNXR104039.
- H2O + D-Ribulose 5-phosphate => Phosphate + D-Ribulose in the cytosol. Ribulose-5-Phosphate Phosphatase, encoded by k141_745_40.
- H2O + Sucrose => D-Fructose + D-Glucose in the cytosol. Sucrose hydrolyzing enzyme (EC 2.4.1.10, 2.4.1.4, 2.4.1.9, 3.2.1.10, 3.2.1.20, 3.2.1.26, 3.2.1.48), encoded by k141_608_103 or k141_745_96. KEGG R00801, R06087; MetaNetX MNXR104638.
- ATP + D-Tagatose-1-phosphate => ADP + 3 H+ + D-Tagatose 1,6-biphosphate in the cytosol. D Tagatose 1 phosphate kinase, encoded by k141_1227_175. MetaNetX MNXR104664.
- L-tartrate => H2O + Oxaloacetate in the cytosol. L(+)-tartrate dehydratase (EC 4.2.1.32), encoded by k141_1079_94 and k141_1079_95. Rhea 15413, 15414; KEGG R00339; MetaNetX MNXR104718.
- 2-Oxoglutarate + O2 + Taurine => Aminoacetaldehyde + CO2 + H+ + Sulfite + Succinate in the cytosol. Taurine dioxygenase (EC 1.14.11.17), encoded by k141_766_4. Rhea 15909, 15910; KEGG R05320; MetaNetX MNXR104730.
- H2O + Trehalose => 2 D-Glucose in the periplasm. Alpha,alpha-trehalase (periplasm) (EC 3.2.1.28), encoded by k141_1275_19. Rhea 20868, 20869; KEGG R00010, R06103; MetaNetX MNXR95163.
- H2O + UDP-N-acetyl-D-galactosamine => N-Acetyl-D-galactosamine 1-phosphate + 2 H+ + UMP in the periplasm. UDP-N-acetyl-D-galactosamine pyrophosphohydrolase (periplasm) (EC 3.6.1.45), encoded by k141_730_91. MetaNetX MNXR105017.
- N-Acetyl-D-galactosamine 1-phosphate + H2O => N-Acetyl-D-galactosamine + Phosphate in the periplasm. N-acetyl-D-galactosamine 1-phosphatase (periplasm) (EC 3.1.3.10), no gene assigned. MetaNetX MNXR95233.
- H2O + UDP-N-acetyl-D-glucosamine => N-Acetyl-D-glucosamine 1-phosphate + 2 H+ + UMP in the periplasm. UDP-N-acetyl-D-glucosamine pyrophosphohydrolase (periplasm) (EC 3.6.1.45), encoded by k141_730_91. MetaNetX MNXR105020.
- H2O + UDPgalactose => Alpha-D-Galactose 1-phosphate + 2 H+ + UMP in the periplasm. UDPgalactose pyrophosphohydrolase (EC 3.6.1.45), encoded by k141_730_91. MetaNetX MNXR105060.
- Alpha-D-Galactose 1-phosphate + H2O => D-Galactose + Phosphate in the periplasm. D-galactose 1-phosphatase (EC 3.1.3.94), encoded by k141_198_55. Rhea 29315, 29316; KEGG R10622; MetaNetX MNXR99922.
- H2O + UDPglucose => D-Glucose 1-phosphate + 2 H+ + UMP in the periplasm. UDPglucose pyrophosphohydrolase (EC 3.6.1.45, 3.6.1.8, 3.6.1.9), encoded by k141_730_91. Rhea 29555, 29556; KEGG R00287; MetaNetX MNXR143430.
- H2O + UDP-D-glucuronate => D-Glucuronate 1-phosphate + 2 H+ + UMP in the periplasm. UDP-D-glucuronate pyrophosphohydrolase (periplasm), encoded by k141_730_91. Rhea 29559, 29560; MetaNetX MNXR105055.
- H2O + Uridine => D-Ribose + Uracil in the cytosol. Uridine hydrolase (EC 3.2.2.3), encoded by k141_1155_88 or k141_1164_113 or k141_204_107. Rhea 15577, 15578; KEGG R01080; MetaNetX MNXR105161.
- FAD + Pentanoyl-CoA <=> FADH2 + Pent-2-enoyl-CoA in the cytosol. Acyl-CoA dehydrogenase (pentanoyl-CoA), encoded by k141_204_97 or k141_766_113. Rhea 43456, 43457; MetaNetX MNXR105196.
- D-Xylose <=> D-Xylulose in the cytosol. Xylose isomerase (EC 5.3.1.5), encoded by k141_1182_31. Rhea 22816, 22817; KEGG R01432; MetaNetX MNXR105253.
- ATP + D-Xylulose => ADP + H+ + D-Xylulose 5-phosphate in the cytosol. Xylulokinase (EC 2.7.1.17), encoded by k141_1182_32 or k141_204_75. Rhea 10964, 10965; KEGG R01639; MetaNetX MNXR105255.
- Gamma-glutamyl-gamma-butyraldehyde + H2O + NADP+ <=> Gamma-glutamyl-gamma aminobutyric acid + 2 H+ + NADPH in the cytosol. Gamma-glutamyl-gamma aminobutyric acid dehydrogenase (EC 1.2.1.-), encoded by k141_789_64. Rhea 28410, 28411; KEGG R07418; MetaNetX MNXR100113.
- Gamma-glutamyl-gamma aminobutyric acid + H2O => 4-Aminobutanoate + L-Glutamate in the cytosol. Gamma-glutamyl-gamma-aminobutyric acid hydrolase (EC 3.5.1.94), encoded by k141_789_66. Rhea 19737, 19738; KEGG R07419; MetaNetX MNXR100114.
- ATP + L-Glutamate + Putrescine => ADP + Gamma-glutamyl-putrescine + H+ + Phosphate in the cytosol. Gamma glutamyl putrescine synthase (EC 6.3.1.11), encoded by k141_789_67. MetaNetX MNXR100132.
- Gamma-glutamyl-putrescine + H2O + O2 => Gamma-glutamyl-gamma-butyraldehyde + Hydrogen peroxide + Ammonium in the cytosol. Gamma glutamyl putrescine oxidase, encoded by k141_789_63. MetaNetX MNXR100131.